AGORA2 Ruminococcaceae nov ERR1022448: Peptide metabolism
Organism: Ruminococcaceae nov ERR1022448
18 reactions and 2 genes.

1. Hydrolysis of L-alanyl-L-aspartate, EC 3.4.11.23
   L-alanyl-L-aspartate + H2O <-> L-alanine + L-aspartate  (cytosol)
   Genes: ERR1022448.contigs.RAST.CDS.2121 or ERR1022448.contigs.RAST.CDS.1298

2. Hydrolysis of L-alanyl-L-glutamine, EC 3.4.11.23
   L-alanyl-L-glutamine + H2O <-> L-alanine + L-glutamine  (cytosol)
   Genes: ERR1022448.contigs.RAST.CDS.2121 or ERR1022448.contigs.RAST.CDS.1298

3. Hydrolysis of L-alanyl-L-glutamate, EC 3.4.11.23
   L-alanyl-L-glutamate + H2O <-> L-alanine + L-glutamate  (cytosol)
   Genes: ERR1022448.contigs.RAST.CDS.2121 or ERR1022448.contigs.RAST.CDS.1298

4. Hydrolysis of L-alanylglycine, EC 3.4.11.23
   L-alanylglycine + H2O <-> L-alanine + Glycine  (cytosol)
   Genes: ERR1022448.contigs.RAST.CDS.2121 or ERR1022448.contigs.RAST.CDS.1298

5. Hydrolysis of L-alanyl-L-histidine, EC 3.4.11.23
   L-alanyl-L-histidine + H2O <-> L-alanine + L-histidine  (cytosol)
   Genes: ERR1022448.contigs.RAST.CDS.2121 or ERR1022448.contigs.RAST.CDS.1298

6. Hydrolysis of L-alanyl-L-leucine, EC 3.4.11.23
   L-alanyl-L-leucine + H2O <-> L-alanine + L-leucine  (cytosol)
   Genes: ERR1022448.contigs.RAST.CDS.2121 or ERR1022448.contigs.RAST.CDS.1298

7. Hydrolysis of L-alanyl-L-threonine, EC 3.4.11.23
   L-alanyl-L-threonine + H2O <-> L-alanine + L-threonine  (cytosol)
   Genes: ERR1022448.contigs.RAST.CDS.2121 or ERR1022448.contigs.RAST.CDS.1298

8. Hydrolysis of L-methionyl-L-alanine, EC 3.4.11.23
   H2O + L-methionyl-L-alanine <-> L-alanine + L-methionine  (cytosol)
   Genes: ERR1022448.contigs.RAST.CDS.2121 or ERR1022448.contigs.RAST.CDS.1298

9. Hydrolysis of Glycyl-L-methionine, EC 3.4.11.23
   Glycyl-L-methionine + H2O <-> Glycine + L-methionine  (cytosol)
   Genes: ERR1022448.contigs.RAST.CDS.2121 or ERR1022448.contigs.RAST.CDS.1298

10. Hydrolysis of Glycyl-L-asparagine, EC 3.4.11.23
   Glycyl-L-asparagine + H2O <-> L-asparagine + Glycine  (cytosol)
   Genes: ERR1022448.contigs.RAST.CDS.2121 or ERR1022448.contigs.RAST.CDS.1298

11. Hydrolysis of Glycyl-L-aspartate, EC 3.4.11.23
   Glycyl-L-aspartate + H2O <-> L-aspartate + Glycine  (cytosol)
   Genes: ERR1022448.contigs.RAST.CDS.2121 or ERR1022448.contigs.RAST.CDS.1298

12. Hydrolysis of Glycyl-L-glutamine, EC 3.4.11.23
   Glycyl-L-glutamine + H2O <-> L-glutamine + Glycine  (cytosol)
   Genes: ERR1022448.contigs.RAST.CDS.2121 or ERR1022448.contigs.RAST.CDS.1298

13. Hydrolysis of Glycyl-L-glutamate, EC 3.4.11.23
   Glycyl-L-glutamate + H2O <-> L-glutamate + Glycine  (cytosol)
   Genes: ERR1022448.contigs.RAST.CDS.2121 or ERR1022448.contigs.RAST.CDS.1298

14. Hydrolysis of Glycylleucine, EC 3.4.11.2
   Glycylleucine + H2O <-> Glycine + L-leucine  (cytosol)
   Genes: ERR1022448.contigs.RAST.CDS.2121 or ERR1022448.contigs.RAST.CDS.1298

15. Hydrolysis of Glycylphenylalanine, EC 3.4.11.2
   Glycylphenylalanine + H2O <-> Glycine + L-phenylalanine  (cytosol)
   Genes: ERR1022448.contigs.RAST.CDS.2121 or ERR1022448.contigs.RAST.CDS.1298

16. Hydrolysis of Prolylglycine, EC 3.4.13.18
   Glycylproline + H2O <-> Glycine + L-proline  (cytosol)
   Genes: ERR1022448.contigs.RAST.CDS.2121 or ERR1022448.contigs.RAST.CDS.1298

17. Hydrolysis of Glycyl-L-tyrosine, EC 3.4.11.23
   Glycyl-L-tyrosine + H2O <-> Glycine + L-tyrosine  (cytosol)
   Genes: ERR1022448.contigs.RAST.CDS.2121 or ERR1022448.contigs.RAST.CDS.1298

18. Gly-Cys aminopeptidase
   Gly-Cys + H2O -> L-cysteine + Glycine  (cytosol)
   Genes: ERR1022448.contigs.RAST.CDS.2121 or ERR1022448.contigs.RAST.CDS.1298